SRR9205936.asm1 (Gibbons-Lab/2021_microbiome_course_data): ATP-driven transport
Organism: an organism or community that the file does not name
10 reactions and 6 genes.
The model file names no subsystems; reactions are grouped by the subsystem or pathway that their identifiers have in BiGG, VMH, KEGG or MetaCyc, so a group may be only a fragment of its pathway.

1. L-arginine transport via ABC system, EC 3.6.3.21
   L-Arginine [extracellular space] + ATP [cytosol] + H2O [cytosol] -> ADP [cytosol] + L-Arginine [cytosol] + H+ [cytosol] + Phosphate [cytosol]
   Genes: k141_34_37 or k141_61_7 or k141_63_16 or k141_66_97

2. L-asparagine transport via ABC system
   L-Asparagine [extracellular space] + ATP [cytosol] + H2O [cytosol] -> ADP [cytosol] + L-Asparagine [cytosol] + H+ [cytosol] + Phosphate [cytosol]
   Genes: k141_61_7 or k141_63_16 or k141_66_97

3. Glycine transport via ABC system
   ATP [cytosol] + Glycine [extracellular space] + H2O [cytosol] -> ADP [cytosol] + Glycine [cytosol] + H+ [cytosol] + Phosphate [cytosol]
   Genes: k141_61_7 or k141_63_16 or k141_66_97

4. L-lysine transport via ABC system, EC 3.6.3.21
   ATP [cytosol] + H2O [cytosol] + L-Lysine [extracellular space] -> ADP [cytosol] + H+ [cytosol] + L-Lysine [cytosol] + Phosphate [cytosol]
   Genes: k141_61_7 or k141_63_16 or k141_66_97

5. NAabc
   ATP [cytosol] + H2O [cytosol] + Sodium [extracellular space] -> ADP [cytosol] + H+ [cytosol] + Sodium [cytosol] + Phosphate [cytosol]
   Genes: k141_18_41

6. PHEabc
   ATP [cytosol] + H2O [cytosol] + L-Phenylalanine [extracellular space] -> ADP [cytosol] + H+ [cytosol] + L-Phenylalanine [cytosol] + Phosphate [cytosol]
   Genes: k141_61_7 or k141_63_16 or k141_66_97

7. L-serine transport via ABC system
   ATP [cytosol] + H2O [cytosol] + L-Serine [extracellular space] -> ADP [cytosol] + H+ [cytosol] + Phosphate [cytosol] + L-Serine [cytosol]
   Genes: k141_61_7 or k141_63_16 or k141_66_97

8. L-threonine transport via ABC system
   ATP [cytosol] + H2O [cytosol] + L-Threonine [extracellular space] -> ADP [cytosol] + H+ [cytosol] + Phosphate [cytosol] + L-Threonine [cytosol]
   Genes: k141_13_167 or k141_61_7 or k141_63_16 or k141_66_97

9. TRPabc
   ATP [cytosol] + H2O [cytosol] + L-Tryptophan [extracellular space] -> ADP [cytosol] + H+ [cytosol] + Phosphate [cytosol] + L-Tryptophan [cytosol]
   Genes: k141_61_7 or k141_63_16 or k141_66_97

10. TYRabc
   ATP [cytosol] + H2O [cytosol] + L-Tyrosine [extracellular space] -> ADP [cytosol] + H+ [cytosol] + Phosphate [cytosol] + L-Tyrosine [cytosol]
   Genes: k141_61_7 or k141_63_16 or k141_66_97